One subsystem of AGORA2 Pseudomonas stutzeri RCH2, a genome-scale metabolic model of Pseudomonas stutzeri RCH2, version 2.01: 12 reactions and 11 genes.
Reactions are grouped by the subsystem they have in other AGORA2 strains.

1. 3-methyl-2-oxobutanoate hydroxymethyltransferase, EC 2.1.2.11
   3-methyl-2-oxobutanoate + H2O + 5,10-Methylenetetrahydrofolate => 2-Dehydropantoate + 5,6,7,8-Tetrahydrofolate  (cytoplasm)
   Genes: 644801.3.964.peg

2. 2-dehydropantoate 2-reductase, EC 1.1.1.169
   2-Dehydropantoate + H+ + NADPH => NADP+ + (R)-Pantoate  (cytoplasm)
   Genes: 644801.3.1101.peg or 644801.3.2275.peg

3. pantothenate synthase, EC 6.3.2.1
   beta-alanine + ATP + (R)-Pantoate => AMP + H+ + (R)-Pantothenate + Diphosphate  (cytoplasm)
   Genes: 644801.3.963.peg

4. Pantothenate Kinase, EC 2.7.1.33
   ATP + (R)-Pantothenate => D-4-Phosphopantothenate + ADP + H+  (cytoplasm)
   Genes: 644801.3.3529_9.peg

5. Phosphopantothenate-Cysteine Ligase, EC 6.3.2.-, 6.3.2.5
   D-4-Phosphopantothenate + ATP + L-cysteine => N-((R)-4-Phosphopantothenoyl)-L-cysteine + AMP + H+ + Diphosphate  (cytoplasm)
   Genes: PSEST_RS18500

6. Phosphopantothenoylcysteine Decarboxylase, EC 4.1.1.36
   N-((R)-4-Phosphopantothenoyl)-L-cysteine + H+ => CO2 + Pantetheine 4-phosphate  (cytoplasm)
   Genes: 644801.3.3700.peg

7. Phosphopantetheine Adenylyltransferase (Ec 2.7.7.3)
   ATP + H+ + Pantetheine 4-phosphate => Dephospho-CoA + Diphosphate  (cytoplasm)
   Genes: 644801.3.243_15.peg

8. Dephospho Coenzyme A Kinase, EC 2.7.1.24
   ATP + Dephospho-CoA => ADP + CoA + H+  (cytoplasm)
   Genes: 644801.3.3195_12.peg

9. ATP:Pantothenate 4-Phosphotransferase, EC 2.7.1.33
   ATP + pantetheine <=> ADP + H+ + Pantetheine 4-phosphate  (cytoplasm)
   Genes: 644801.3.3529_9.peg

10. (R)-4-Phosphopantothenate:L-Cysteine Ligase Ec:6.3.2.5
   D-4-Phosphopantothenate + CTP + L-cysteine => N-((R)-4-Phosphopantothenoyl)-L-cysteine + CMP + H+ + Diphosphate  (cytoplasm)
   Genes: 644801.3.3700.peg

11. acyl-carrier protein synthase, EC 2.7.8.7
   apoprotein + CoA => acyl carrier protein + H+ + adenosine 3,5-bismonophosphate(4-)  (cytoplasm)
   Genes: PSEST_RS08920

12. [acyl-carrier-protein] phosphodiesterase, EC 3.1.4.14
   acyl carrier protein + H2O => apoprotein + H+ + Pantetheine 4-phosphate  (cytoplasm)
   Genes: PSEST_RS15555

Subsystem: CoA synthesis